AGORA2 Escherichia coli DEC13A: Lysine metabolism
Organism: Escherichia coli DEC13A
21 reactions and 23 genes.

1. Lysine biosynthesis AAA pathway 2/AcetylCoA to Lysine
   N2-Acetyl-L-aminoadipyl-delta-phosphate + NADPH → N2-Acetyl-L-aminoadipate semialdehyde + NADP+ + phosphate  (cytosol)
   Genes: WP_001289162.1 or WP_000799956.1 or BE02_RS04265

2. N2-(D-1-carboxylethyl)-L-lysine:NADP+ oxidoreductase (L-lysine-forming)
   H2O + Lysopine + NADP+ ⇌ H+ + L-lysine + NADPH + Pyruvate  (cytosol)
   Genes: BE02_RS18820 or WP_001295331.1

3. Lysine 2,3-aminomutase (EC 5.4.3.2)
   L-lysine ⇌ (3S)-3,6-Diaminohexanoate  (cytosol)
   Genes: BE02_RS00290

4. lysine decarboxylase, EC 4.1.1.18
   H+ + L-lysine → 1,5-Diaminopentane + CO2  (cytosol)
   Genes: (WP_001295380.1 or WP_000978647.1) or BE02_RS00470 or BE02_RS19650

5. Cadaverine aminotranferase
   1,5-Diaminopentane + 2-Oxoglutarate → L-glutamate + H2O + H+ + Piperideine  (cytosol)

6. 5-aminopentanoate:2-oxoglutarate aminotransferase, EC 2.6.1.48
   5-Aminopentanoate + 2-Oxoglutarate ⇌ L-glutamate + 5-Oxopentanoate  (cytosol)

7. succinyldiaminopimelate transaminase, EC 2.6.1.17
   2-Oxoglutarate + N-Succinyl-LL-2,6-diaminoheptanedioate ⇌ L-glutamate + N-Succinyl-2-L-amino-6-oxoheptanedioate  (cytosol)
   Genes: 868196.3.3620_8.peg

8. glutarate-semialdehyde:NAD+ oxidoreductase, EC 1.2.1.20
   H2O + NAD+ + 5-Oxopentanoate ⇌ Glutarate + 2 H+ + NADH  (cytosol)

9. glutaryl-CoA synthetase, EC 6.2.1.6
   ATP + CoA + Glutarate → ADP + glutaryl-CoA(5-) + phosphate  (cytosol)

10. Piperideine dehydrogenase, EC 1.5.1
   2 H2O + NAD+ + Piperideine → 5-Aminopentanoate + H+ + NADH  (cytosol)

11. Lysine racemase
   L-lysine ⇌ D-lysine  (cytosol)
   Genes: BE02_RS09705 or BE02_RS02175

12. D-2,6-Diaminohexanoic acid 5,6-aminomutase
   D-lysine ⇌ 2,5-Diaminohexanoate  (cytosol)
   Genes: WP_000045290.1

13. 4-hydroxy-tetrahydrodipicolinate synthase
   L-Aspartate 4-semialdehyde + Pyruvate ⇌ 4-hydroxy-tetrahydrodipicolinate + H2O + H+  (cytosol)
   Genes: 868196.3.2659.peg

14. 4-hydroxy-tetrahydrodipicolinate reductase
   4-hydroxy-tetrahydrodipicolinate + H+ + NADH ⇌ H2O + NAD+ + 2,3,4,5-Tetrahydrodipicolinate  (cytosol)
   Genes: 868196.3.255.peg

15. tetrahydrodipicolinate succinylase, EC 2.3.1.117
   H2O + Succinyl-CoA + 2,3,4,5-Tetrahydrodipicolinate → CoA + N-Succinyl-2-L-amino-6-oxoheptanedioate  (cytosol)
   Genes: 868196.3.399.peg

16. N-acetyl-L,L-diaminopimelate deacetylase, EC 3.5.1.47
   H2O + N6-Acetyl-LL-2,6-diaminoheptanedioate ⇌ LL-2,6-Diaminoheptanedioate + Acetate  (cytosol)
   Genes: 868196.3.4104_17.peg

17. diaminopimelate epimerase, EC 5.1.1.7
   LL-2,6-Diaminoheptanedioate ⇌ meso-2,6-Diaminoheptanedioate  (cytosol)
   Genes: WP_001160654.1 or BE02_RS02345

18. diaminopimelate decarboxylase, EC 4.1.1.20
   meso-2,6-Diaminoheptanedioate + H+ → CO2 + L-lysine  (cytosol)
   Genes: 868196.3.2364_21.peg

19. HMR 6975, EC 2.1.1.43
   S-Adenosyl-L-methionine + Peptidyl-L-lysine → Protein N6-Methyl-L-Lysine + S-Adenosyl-L-homocysteine  (cytosol)
   Genes: BE02_RS10230

20. S-Adenosyl-L-Methionine:Cytochrome-C-L-Lysine N6-Methyltransferase, EC 2.1.1.43
   Protein N6-Methyl-L-Lysine + S-Adenosyl-L-methionine → Protein N6,N6-dimethyl-L-lysine + S-Adenosyl-L-homocysteine  (cytosol)
   Genes: BE02_RS10230

21. succinyl-diaminopimelate desuccinylase, EC 3.5.1.18
   H2O + N-Succinyl-LL-2,6-diaminoheptanedioate → LL-2,6-Diaminoheptanedioate + Succinate  (cytosol)
   Genes: 868196.3.2651.peg